161879.0 (lanl/friendlyNets): Purine metabolism
Organism: Corynebacterium kroppenstedtii
65 reactions and 50 genes.
The model file names no subsystems; reactions are grouped by the subsystem or pathway that their identifiers have in BiGG, VMH, KEGG or MetaCyc, so a group may be only a fragment of its pathway.

reaction | equation | compartment | EC | gene rule | PMID
XTP pyrophosphohydrolase | XTP + H2O => XMP + PPi + 2 H+ | cytosol | 3.6.1.-, 3.6.1.19, 3.6.1.66 | QRQ64301.1 | -
Xanthosine-5'-phosphate:L-glutamine amido-ligase (AMP-forming) | H2O + ATP + L-Glutamine + XMP => PPi + AMP + L-Glutamate + 3 H+ + GMP | cytosol | 6.3.5.2 | QRQ65271.1 or QRQ65271.1 | -
Guanosine 5'-monophosphate phosphohydrolase | GMP + H2O => Guanosine + Phosphate | cytosol | 3.1.3.5 | QRQ65679.1 or QRQ65029.1 | -
guanosine:phosphate alpha-D-ribosyltransferase | Phosphate + Guanosine <=> Guanine + Ribose 1-phosphate | cytosol | 2.4.2.1, 2.4.2.15 | QRQ65208.1 | -
GMP:diphosphate 5-phospho-alpha-D-ribosyltransferase | PRPP + Guanine => PPi + H+ + GMP | cytosol | 2.4.2.22, 2.4.2.7, 2.4.2.8 | QRQ64156.1 or QRQ66110.1 | -
ATP:GMP phosphotransferase | ATP + H+ + GMP <=> ADP + GDP | cytosol | 2.7.4.8 | QRQ64628.1 | -
Deoxyguanosine:orthophosphate ribosyltransferase | Phosphate + Deoxyguanosine <=> Guanine + deoxyribose-1-phosphate | cytosol | 2.4.2.1, 2.4.2.4 | QRQ65208.1 | -
Guanosine ribohydrolase | H2O + Guanosine <=> D-Ribose + Guanine | cytosol | 3.2.2.1, 3.2.2.8 | QRQ65839.1 | -
Xanthosine ribohydrolase | Xanthosine + H2O <=> D-Ribose + XAN | cytosol | 3.2.2.1, 3.2.2.8 | QRQ65839.1 | -
Inosine ribohydrolase | H2O + Inosine <=> D-Ribose + HYXN | cytosol | 3.2.2.1, 3.2.2.2, 3.2.2.8 | QRQ65839.1 | -
IMP:diphosphate phospho-D-ribosyltransferase | PRPP + HYXN => IMP + PPi + H+ | cytosol | 2.4.2.8 | QRQ64156.1 | -
IMP:L-aspartate ligase (GDP-forming) | GTP + L-Aspartate + IMP => Phosphate + GDP + 2 H+ + Adenylosuccinate | cytosol | 6.3.4.4 | QRQ65833.1 | -
N6-(1,2-dicarboxyethyl)AMP AMP-lyase (fumarate-forming) | Adenylosuccinate <=> AMP + Fumarate | cytosol | 4.3.2.2 | QRQ65888.1 or QRQ65888.1 | -
1-(5'-Phosphoribosyl)-5-amino-4-(N-succinocarboxamide)-imidazole AMP-lyase | SAICAR <=> H+ + Fumarate + AICAR | cytosol | 4.3.2.2 | QRQ65888.1 | -
1-(5'-Phosphoribosyl)-5-amino-4-imidazolecarboxamide:pyrophosphate phosphoribosyltransferase | AICAR + PPi + H+ <=> 5-Amino-4-imidazolecarboxyamide + PRPP | cytosol | 2.4.2.7 | QRQ64596.1 | -
AMP:diphosphate phospho-D-ribosyltransferase | PRPP + Adenine => PPi + AMP + H+ | cytosol | 2.4.2.7, 2.4.2.8 | QRQ64596.1 | -
5-phosphoribosylamine:diphosphate phospho-alpha-D-ribosyltransferase (glutamate-amidating) | H2O + L-Glutamine + PRPP => 5-Phosphoribosylamine + PPi + L-Glutamate + H+ | cytosol | 2.4.2.14 | QRQ65224.1 | -
5-Phospho-D-ribosylamine:glycine ligase (ADP-forming) | ATP + Glycine + 5-Phosphoribosylamine => ADP + Phosphate + H+ + GAR | cytosol | 6.3.4.13 | QRQ65237.1 | -
10-Formyltetrahydrofolate:5'-phosphoribosylglycinamide formyltransferase | 10-Formyltetrahydrofolate + GAR <=> H+ + Tetrahydrofolate + N-Formyl-GAR | cytosol | 2.1.2.2 | QRQ65094.1 | -
10-Formyltetrahydrofolate:5'-phosphoribosyl-5-amino-4-imidazolecarboxamide formyltransferase | 10-Formyltetrahydrofolate + AICAR <=> Tetrahydrofolate + FAICAR | cytosol | 2.1.2.3 | QRQ65093.1 | -
IMP 1,2-hydrolase (decyclizing) | H2O + IMP <=> FAICAR | cytosol | 2.1.2.3, 3.5.4.10 | QRQ65093.1 | -
5'-Phosphoribosylformylglycinamide:L-glutamine amido-ligase (ADP-forming) | H2O + ATP + L-Glutamine + N-Formyl-GAR => ADP + Phosphate + L-Glutamate + H+ + 5'-Phosphoribosylformylglycinamidine | cytosol | 6.3.5.3 | QRQ65886.1 and QRQ65227.1 and QRQ65228.1 | -
2-(Formamido)-N1-(5-phosphoribosyl)acetamidine cyclo-ligase (ADP-forming) | 5'-Phosphoribosylformylglycinamidine + ATP => AIR + ADP + Phosphate + H+ | cytosol | 6.3.3.1 | QRQ65223.1 | -
5-amino-1-(5-phospho-D-ribosyl)imidazole:carbon-dioxide ligase (ADP-forming) | ATP + H2CO3 + AIR => ADP + Phosphate + H+ + 5-phosphoribosyl-5-carboxyaminoimidazole | cytosol | 6.3.4.18 | QRQ64212.1 | -
5-carboxyamino-1-(5-phospho-D-ribosyl)imidazole carboxymutase | 5-phosphoribosyl-5-carboxyaminoimidazole <=> 5'-Phosphoribosyl-4-carboxy-5-aminoimidazole | cytosol | 5.4.99.18 | QRQ64213.1 | -
1-(5-Phosphoribosyl)-5-amino-4-carboxyimidazole:L-aspartate ligase (ADP-forming) | 5'-Phosphoribosyl-4-carboxy-5-aminoimidazole + ATP + L-Aspartate => SAICAR + ADP + Phosphate + H+ | cytosol | 6.3.2.6 | QRQ65234.1 | -
XMP:pyrophosphate phosphoribosyltransferase | PRPP + XAN => PPi + H+ + XMP | cytosol | 2.4.2.22, 2.4.2.8 | QRQ66110.1 | -
Xanthosine 5'-phosphate phosphohydrolase | H2O + XMP => Phosphate + Xanthosine | cytosol | 3.1.3.5 | QRQ65679.1 or QRQ65029.1 | -
Xanthosine:orthophosphate ribosyltransferase | Phosphate + Xanthosine <=> XAN + Ribose 1-phosphate | cytosol | 2.4.2.-, 2.4.2.1 | QRQ65208.1 | -
inosine:phosphate alpha-D-ribosyltransferase | Inosine + Phosphate <=> Ribose 1-phosphate + HYXN | cytosol | 2.4.2.1, 2.4.2.15 | QRQ65208.1 | -
Deoxyinosine:orthophosphate ribosyltransferase | Deoxyinosine + Phosphate <=> HYXN + deoxyribose-1-phosphate | cytosol | 2.4.2.1, 2.4.2.4 | QRQ65208.1 | -
Deoxyadenosine:orthophosphate ribosyltransferase | Deoxyadenosine + Phosphate <=> Adenine + deoxyribose-1-phosphate | cytosol | 2.4.2.1 | QRQ65208.1 | -
Adenosine:phosphate alpha-D-ribosyltransferase | Adenosine + Phosphate <=> Adenine + Ribose 1-phosphate | cytosol | 2.4.2.1 | QRQ65208.1 | -
IMP:NAD+ oxidoreductase | H2O + NAD + IMP <=> NADH + H+ + XMP | cytosol | 1.1.1.205 | QRQ65272.1 or QRQ65273.1 or QRQ65360.1 | -
Inosine 5'-monophosphate phosphohydrolase | H2O + IMP => Phosphate + Inosine | cytosol | 3.1.3.5, 3.1.3.99 | QRQ65679.1 or QRQ65029.1 | -
guanosine-3',5'-bis(diphosphate) 3'-diphosphohydrolase | Guanosine 3',5'-bis(diphosphate) + H2O => PPi + GDP | cytosol | 3.1.7.2 | QRQ64597.1 | -
ATP:AMP phosphotransferase | ATP + AMP + H+ <=> 2 ADP | cytosol | 2.7.4.3 | QRQ65792.1 | -
ATP:GDP phosphotransferase | ATP + GDP <=> ADP + GTP | cytosol | 2.7.4.6 | QRQ64331.1 | -
P1,P4-bis(5'-adenosyl)-tetraphosphate adenylohydrolase | AppppA + H2O <=> ATP + AMP + H+ | cytosol | 3.6.1.17, 3.6.1.61 | QRQ65940.1 | -
ATP:IDP phosphotransferase | IDP + ATP <=> ADP + ITP | cytosol | 2.7.4.6 | QRQ64331.1 | -
Inosine 5'-triphosphate pyrophosphohydrolase | ITP + H2O => PPi + 2 H+ + IMP | cytosol | 3.6.1.-, 3.6.1.19, 3.6.1.8 | QRQ64301.1 | -
ADPribose ribophosphohydrolase | ADPribose + H2O => AMP + 2 H+ + ribose-5-phosphate | cytosol | 3.6.1.-, 3.6.1.13, 3.6.1.21 | QRQ66116.1 | -
2'-Deoxyadenosine 5'-diphosphate:oxidized-thioredoxin 2'-oxidoreductase | ADP + trdrd => H2O + dADP + trdox | cytosol | 1.17.4.1 | (QRQ65508.1 or QRQ64291.1) and (QRQ65509.1 or QRQ64288.1) and QRQ64289.1 | -
ATP:dAMP phosphotransferase | dAMP + ATP + H+ <=> ADP + dADP | cytosol | 2.7.4.11, 2.7.4.3 | QRQ65792.1 | -
dATP:pyruvate 2-O-phosphotransferase | Pyruvate + dATP <=> Phosphoenolpyruvate + H+ + dADP | cytosol | 2.7.1.40 | QRQ64778.1 | -
dGTP:pyruvate 2-O-phosphotransferase | dGTP + Pyruvate <=> dGDP + Phosphoenolpyruvate + H+ | cytosol | 2.7.1.40 | QRQ64778.1 | -
ATP:(d)GMP phosphotransferase | ATP + H+ + dGMP <=> ADP + dGDP | cytosol | 2.7.4.12, 2.7.4.8 | QRQ64628.1 | -
ATP:dGDP phosphotransferase | ATP + dGDP <=> ADP + dGTP | cytosol | 2.7.4.6 | QRQ64331.1 | -
2'-Deoxyguanosine 5'-triphosphate diphosphohydrolase | H2O + dGTP => PPi + 2 H+ + dGMP | cytosol | 3.6.1.-, 3.6.1.19 | QRQ65861.1 | -
2'-Deoxyguanosine 5'-monophosphate phosphohydrolase | dGMP + H2O => Deoxyguanosine + Phosphate | cytosol | 3.1.3.5 | QRQ65679.1 or QRQ65029.1 | -
ATP:dADP phosphotransferase | ATP + dADP <=> ADP + dATP | cytosol | 2.7.4.6 | QRQ64331.1 | -
ATP:sulfate adenylyltransferase | ATP + Sulfate => PPi + APS | cytosol | 2.7.7.4 | QRQ64129.1 or QRQ65984.1 | -
GTP:pyruvate 2-O-phosphotransferase | Pyruvate + GTP => GDP + Phosphoenolpyruvate + H+ | cytosol | 2.7.1.40 | QRQ64778.1 | -
ATP:GTP 3'-diphosphotransferase | ATP + GTP => Guanosine 5'-triphosphate,3'-diphosphate + AMP + 2 H+ | cytosol | 2.7.6.5 | QRQ64597.1 | -
ATP diphosphate-lyase (cyclizing; 3',5'-cyclic-AMP-forming) | ATP => cAMP + PPi + H+ | cytosol | 4.6.1.1 | QRQ65644.1 | -
Urea amidohydrolase | Urea + H2O + 2 H+ => CO2 + 2 NH3 | cytosol | 3.5.1.5 | (QRQ64771.1 and QRQ64769.1) or (QRQ64773.1 and QRQ64774.1 and QRQ64772.1) | -
GTP phosphohydrolase (vesicle-releasing) | H2O + GTP => Phosphate + GDP + H+ | cytosol | 3.6.1.15, 3.6.1.5, 3.6.5.1 | QRQ64238.1 | -
2'-Deoxyadenosine 5'-monophosphate phosphohydrolase | H2O + dAMP => Phosphate + Deoxyadenosine | cytosol | 3.1.3.5 | QRQ65679.1 or QRQ65029.1 | -
Deoxyadenosine aminohydrolase | H2O + H+ + Deoxyadenosine => NH3 + Deoxyinosine | cytosol | 3.5.4.4 | QRQ64187.1 | -
GTP diphosphohydrolase (diphosphate-forming) | H2O + GTP => PPi + 2 H+ + GMP | cytosol | 3.6.1.19, 3.6.1.8 | QRQ65861.1 | -
2'-Deoxyguanosine 5'-diphosphate:oxidized-thioredoxin 2'-oxidoreductase | GDP + trdrd => H2O + dGDP + trdox | cytosol | 1.17.4.1 | QRQ65537.1 or QRQ65569.1 or ((QRQ65508.1 or QRQ64291.1) and (QRQ65509.1 or QRQ64288.1) and QRQ64289.1) | -
ATP diphosphohydrolase (diphosphate-forming) | H2O + ATP => PPi + AMP + 2 H+ | cytosol | 3.6.1.8 | QRQ65861.1 | -
2'-Deoxyinosine-5'-triphosphate pyrophosphohydrolase | dITP + H2O => dIMP + PPi + 2 H+ | cytosol | 3.6.1.-, 3.6.1.19 | QRQ64301.1 | -
Adenosine aminohydrolase | H2O + H+ + Adenosine => NH3 + Inosine | cytosol | 3.5.4.4 | QRQ64187.1 | -
rxn04457 | 5-Hydroxy-2-oxo-4-ureido-2,5-dihydro-1H-imidazole-5-carboxylate => (R)-Allantoin + CO2 | cytosol | - | - | -